Teichoic acid biosynthesis - Vibrio sp. NTOU-M3
KEGG pathway vio00552
Organism: Vibrio sp. NTOU-M3 (Prokaryotes > Bacteria > other Gammaproteobacteria > Vibrio)
Derived from the reference map by orthology, which does not show that the pathway is active here.
Only part of this genome's gene assignments is listed here.
Class: Metabolism > Glycan biosynthesis and metabolism

[Reactions]
* di-trans,poly-cis-Undecaprenyl diphosphate => di-trans,poly-cis-Undecaprenyl phosphate. di-trans,poly-cis-Undecaprenyl diphosphate + H2O <=> di-trans,poly-cis-Undecaprenyl phosphate + Orthophosphate (R05627, EC 3.6.1.27). Catalysed by undecaprenyl-diphosphatase: AB2S62_12340; undecaprenyl-diphosphatase: AB2S62_02300.
* UDP-N-acetyl-D-glucosamine + di-trans,poly-cis-Undecaprenyl phosphate => N-Acetyl-alpha-D-glucosaminyl-diphospho-ditrans,octacis-undecaprenol. UDP-N-acetyl-D-glucosamine + di-trans,poly-cis-Undecaprenyl phosphate <=> N-Acetyl-alpha-D-glucosaminyl-diphospho-ditrans,octacis-undecaprenol + UMP (R12859, EC 2.7.8.33). Catalysed by UDP-GlcNAc:undecaprenyl-phosphate/decaprenyl-phosphate GlcNAc-1-phosphate transferase: wecA (AB2S62_00820).
